myb71 (jotech/gapseq): glycolate and glyoxylate degradation II
Organism: an organism or community that the file does not name
3 reactions and 4 genes.

1. Glycolate oxidase, EC 1.1.99.14
   Glycolate + Ubiquinone-8 -> Glyoxalate + Ubiquinol-8  (cytosol)
   Genes: (MYb71_1_1726 or MYb71_2_1728) and MYb71_2_1726

2. acetyl-CoA:glyoxylate C-acetyltransferase (thioester-hydrolysing, carboxymethyl-forming), EC 2.3.3.9
   H2O + Glyoxalate + Acetyl-CoA -> H+ + CoA + L-Malate  (cytosol)
   Genes: MYb71_1_2172
   KEGG R00472; MetaNetX MNXR101347

3. Glycolate:(FAD) 2-oxidoreductase, EC 1.1.99.14
   H+ + FAD + Glycolate -> Glyoxalate + FADH2  (cytosol)
   Genes: (MYb71_1_1726 or MYb71_2_1728) and MYb71_2_1726

Genes: MYb71_1_2172, MYb71_1_1726, MYb71_2_1728, MYb71_2_1726